A KEGG organism pathway
Organism: Dictyoglomus thermophilum (Prokaryotes > Bacteria > Dictyoglomota > Dictyoglomus) (part 4 of 5)
Projected from a reference pathway through KEGG orthologs, so not all of it need apply to this organism.

[Further reactions]
Digalacturonate <=> D-Galacturonate. Digalacturonate + H2O <=> 2 D-Galacturonate (R07413, EC 3.2.1.67). Catalysed by galacturan 1,4-alpha-galacturonidase: DICTH_0319.
Phosphatidate <=> CDP-diacylglycerol. CTP + Phosphatidate <=> Diphosphate + CDP-diacylglycerol (R01799, EC 2.7.7.41). Catalysed by phosphatidate cytidylyltransferase: cdsA (DICTH_1072).
12,18-Didecarboxysiroheme <=> Fe-coproporphyrin III (R12001). Catalysed by Fe-coproporphyrin III synthase: DICTH_1829.
L-Ornithine <=> D-Ornithine (R00672, EC 5.1.1.12). Catalysed by ornithine racemase: DICTH_1959.
L-Arogenate <=> L-Phenylalanine. L-Arogenate <=> L-Phenylalanine + H2O + CO2 (R00691, EC 4.2.1.51). Catalysed by chorismate mutase / prephenate dehydratase: DICTH_1531.
UDP-N-acetyl-alpha-D-glucosamine <=> UDP-N-acetyl-D-mannosamine (R00420, EC 5.1.3.14). Catalysed by UDP-N-acetylglucosamine 2-epimerase (non-hydrolysing): DICTH_1307.
Ubiquinone + NADH + H+ => Ubiquinol + NAD+. Ubiquinone + NADH + H+ + 4 H+ <=> Ubiquinol + NAD+ + 4 H+ (R11945, EC 7.1.1.2). Catalysed by NADH-quinone oxidoreductase subunit E: DICTH_0766, DICTH_1579; NADH-quinone oxidoreductase subunit F: DICTH_0769, DICTH_1578.
D-Ribose 5-phosphate <=> 5-Phospho-alpha-D-ribose 1-diphosphate. ATP + D-Ribose 5-phosphate <=> AMP + 5-Phospho-alpha-D-ribose 1-diphosphate (R01049, EC 2.7.6.1). Catalysed by ribose-phosphate pyrophosphokinase: DICTH_0626.
ADP + Orthophosphate <=> ATP + H2O. ATP + H2O <=> ADP + Orthophosphate (R00086, EC 3.6.1.15). Catalysed by nucleoside-triphosphatase: DICTH_1472.
D-Ribose 5-phosphate + D-Glyceraldehyde 3-phosphate + L-Glutamine <=> Pyridoxal phosphate. D-Ribose 5-phosphate + D-Glyceraldehyde 3-phosphate + L-Glutamine <=> Pyridoxal phosphate + L-Glutamate + 3 H2O + Orthophosphate (R10089, EC 4.3.3.6). Catalysed by pyridoxal 5'-phosphate synthase pdxS subunit: DICTH_1374; pyridoxal 5'-phosphate synthase pdxT subunit: DICTH_1373.
2-Oxoadipate <=> Glutaryl-CoA. 2-Oxoadipate + CoA + NAD+ <=> Glutaryl-CoA + CO2 + NADH + H+ (R01933, EC 1.2.1.-). Catalysed by dihydrolipoyl dehydrogenase: lpdA.
4,4'-Diaponeurosporenic acid <=> Glucosyl-4,4'-diaponeurosporenoate (R07655, EC 2.4.1.-). Catalysed by 4,4'-diaponeurosporenoate glycosyltransferase: DICTH_0070, DICTH_0073.
Malonyl-[acyl-carrier protein] + Hexadecanoyl-[acp] <=> 3-Oxostearoyl-[acp]. Hexadecanoyl-[acp] + Malonyl-[acyl-carrier protein] <=> 3-Oxostearoyl-[acp] + Acyl-carrier protein + CO2 (R07762, EC 2.3.1.179). Catalysed by 3-oxoacyl-[acyl-carrier-protein] synthase II: DICTH_0796.
3-Oxostearoyl-[acp] <=> (3R)-3-Hydroxyoctadecanoyl-[acyl-carrier protein]. 3-Oxostearoyl-[acp] + NADPH + H+ <=> (3R)-3-Hydroxyoctadecanoyl-[acyl-carrier protein] + NADP+ (R07763, EC 1.1.1.100). Catalysed by 3-oxoacyl-[acyl-carrier protein] reductase: DICTH_0308, fabG.
(3R)-3-Hydroxyoctadecanoyl-[acyl-carrier protein] <=> (2E)-Octadecenoyl-[acp]. (3R)-3-Hydroxyoctadecanoyl-[acyl-carrier protein] <=> (2E)-Octadecenoyl-[acp] + H2O (R07764, EC 2.3.1.-, 4.2.1.-). Catalysed by 3-hydroxyacyl-[acyl-carrier-protein] dehydratase: fabZ.
(2E)-Octadecenoyl-[acp] <=> Octadecanoyl-[acyl-carrier protein]. (2E)-Octadecenoyl-[acp] + NADH + H+ <=> Octadecanoyl-[acyl-carrier protein] + NAD+ (R07765, EC 1.3.1.9). Catalysed by enoyl-[acyl-carrier protein] reductase I: DICTH_0279.
Retinol <=> Retinal. Retinol + NAD+ <=> Retinal + NADH + H+ (R02124, EC 1.1.1.1). Catalysed by alcohol dehydrogenase: DICTH_0069; alcohol dehydrogenase, propanol-preferring: DICTH_0188.
CoA <=> Acyl-carrier protein. CoA + Apo-[acyl-carrier protein] <=> Adenosine 3',5'-bisphosphate + Acyl-carrier protein (R01625, EC 2.7.8.7). Catalysed by holo-[acyl-carrier protein] synthase: acpS (DICTH_0878).
L-Glutamate <=> L-Glutamine. L-Glutamine + H2O <=> L-Glutamate + Ammonia (R00256, EC 3.5.1.2, 6.3.5.5). Catalysed by carbamoyl-phosphate synthase large subunit: carB; carbamoyl-phosphate synthase small subunit: carA; phosphoribosylformylglycinamidine synthase subunit PurQ / glutaminase: purQ.
L-Glutamate <=> D-Glutamate (R00260, EC 5.1.1.3). Catalysed by glutamate racemase: murI (DICTH_1234).
2-Oxoglutarate <=> L-Glutamate. 2 L-Glutamate + NADP+ <=> L-Glutamine + 2-Oxoglutarate + NADPH + H+ (R00114, EC 1.4.1.13). Catalysed by glutamate synthase (NADPH) small chain: gltA.
Glycine <=> L-Threonine. L-Threonine <=> Glycine + Acetaldehyde (R00751, EC 4.1.2.48). Catalysed by threonine aldolase: DICTH_0344.
L-Threonine <=> L-2-Amino-3-oxobutanoic acid. L-Threonine + NAD+ <=> L-2-Amino-3-oxobutanoic acid + NADH + H+ (R01465, EC 1.1.1.103). Catalysed by threonine 3-dehydrogenase: DICTH_0537.
Acetyl phosphate <=> Acetate. Acetyl phosphate + H2O <=> Acetate + Orthophosphate (R00317, EC 3.6.1.7). Catalysed by acylphosphatase: DICTH_1288.
Pyruvate <=> (S)-Lactate. (S)-Lactate + NAD+ <=> Pyruvate + NADH + H+ (R00703, EC 1.1.1.27). Catalysed by L-lactate dehydrogenase: DICTH_0539.
D-Alanine <=> D-Alanyl-D-alanine. ATP + 2 D-Alanine <=> ADP + Orthophosphate + D-Alanyl-D-alanine (R01150, EC 6.3.2.4). Catalysed by D-alanine-D-alanine ligase: DICTH_0803.
L-Cysteine + [Enzyme]-cysteine <=> [Enzyme]-S-sulfanylcysteine. [Enzyme]-cysteine + L-Cysteine <=> [Enzyme]-S-sulfanylcysteine + L-Alanine (R07460, EC 2.8.1.7). Catalysed by cysteine desulfurase: DICTH_0557, DICTH_1709.
Phosphoenolpyruvate <=> Pyruvate. Nucleoside triphosphate + Pyruvate <=> NDP + Phosphoenolpyruvate (R02320, EC 2.7.1.40). Catalysed by pyruvate kinase: pyk.
Oxaloacetate <=> L-Aspartate. L-Aspartate + H2O + Oxygen <=> Oxaloacetate + Ammonia + Hydrogen peroxide (R00357, EC 1.4.3.16). Catalysed by L-aspartate oxidase: nadB.
2-Oxoglutarate <=> Succinyl-CoA. 2-Oxoglutarate + CoA + NAD+ <=> Succinyl-CoA + CO2 + NADH + H+ (R08549, EC 1.2.1.105). Catalysed by dihydrolipoyl dehydrogenase: lpdA.
D-Glutamate <=> D-Glutamine. D-Glutamine + H2O <=> D-Glutamate + Ammonia (R01579, EC 3.5.1.2). Catalysed by phosphoribosylformylglycinamidine synthase subunit PurQ / glutaminase: purQ.
5'-Methylthioadenosine <=> 5'-S-Methyl-5'-thioinosine. 5'-Methylthioadenosine + H2O <=> 5'-S-Methyl-5'-thioinosine + Ammonia (R09660, EC 3.5.4.31). Catalysed by 5-methylthioadenosine/S-adenosylhomocysteine deaminase: DICTH_0781.
5'-S-Methyl-5'-thioinosine <=> S-Methyl-5-thio-D-ribose 1-phosphate. 5'-S-Methyl-5'-thioinosine + Orthophosphate <=> Hypoxanthine + S-Methyl-5-thio-D-ribose 1-phosphate (R09668, EC 2.4.2.44). Catalysed by 5'-methylthioinosine phosphorylase: mtaP (DICTH_0779).
Mandelonitrile <=> Prunasin. Prunasin + H2O <=> Mandelonitrile + D-Glucose (R02558, EC 3.2.1.21). Catalysed by beta-glucosidase: DICTH_0047, DICTH_0262, DICTH_1614, DICTH_1949; beta-glucosidase: DICTH_0359, DICTH_1689.
Prunasin <=> Amygdalin. Prunasin + D-Glucose <=> Amygdalin + H2O (R02985, EC 3.2.1.21). Catalysed by beta-glucosidase: DICTH_0047, DICTH_0262, DICTH_1614, DICTH_1949; beta-glucosidase: DICTH_0359, DICTH_1689.
Isoquercitrin <=> Rutin. Rutin + H2O <=> Isoquercitrin + beta-L-Rhamnose (R13063, EC 3.2.1.40). Catalysed by alpha-L-rhamnosidase: DICTH_0289.
Quercetin <=> Isoquercitrin. Isoquercitrin + H2O <=> Quercetin + beta-D-Glucose (R13065, EC 3.2.1.21). Catalysed by beta-glucosidase: DICTH_0047, DICTH_0262, DICTH_1614, DICTH_1949; beta-glucosidase: DICTH_0359, DICTH_1689.
Glycerone phosphate <=> Methylglyoxal. Glycerone phosphate <=> Methylglyoxal + Orthophosphate (R01016, EC 4.2.3.3). Catalysed by methylglyoxal synthase: mgsA (DICTH_0708).
D-Fructose 6-phosphate <=> D-Fructose 1,6-bisphosphate. Diphosphate + D-Fructose 6-phosphate <=> Orthophosphate + D-Fructose 1,6-bisphosphate (R00764, EC 2.7.1.90). Catalysed by ATP-dependent phosphofructokinase / diphosphate-dependent phosphofructokinase: DICTH_1276.
D-Ribulose 5-phosphate <=> D-Ribulose. ATP + D-Ribulose <=> ADP + D-Ribulose 5-phosphate (R01526, EC 2.7.1.16). Catalysed by L-ribulokinase: araB (DICTH_1637).
GTP <=> Guanosine 3'-diphosphate 5'-triphosphate. ATP + GTP <=> AMP + Guanosine 3'-diphosphate 5'-triphosphate (R00429, EC 2.7.6.5). Catalysed by GTP diphosphokinase / guanosine-3',5'-bis(diphosphate) 3'-diphosphatase: DICTH_0827.
Guanosine 3',5'-bis(diphosphate) <=> GDP. Guanosine 3',5'-bis(diphosphate) + H2O <=> GDP + Diphosphate (R00336, EC 3.1.7.2). Catalysed by GTP diphosphokinase / guanosine-3',5'-bis(diphosphate) 3'-diphosphatase: DICTH_0827.
GDP <=> GTP. GTP + Pyruvate <=> GDP + Phosphoenolpyruvate (R00430, EC 2.7.1.40). Catalysed by pyruvate kinase: pyk.
GTP <=> 3',5'-Cyclic GMP. GTP <=> 3',5'-Cyclic GMP + Diphosphate (R00434, EC 4.6.1.1). Catalysed by adenylate cyclase: DICTH_1093.
Guanine <=> GMP. GMP + Diphosphate <=> Guanine + 5-Phospho-alpha-D-ribose 1-diphosphate (R01229, EC 2.4.2.8). Catalysed by hypoxanthine phosphoribosyltransferase: hpt (DICTH_1898).
Xanthine <=> Xanthosine 5'-phosphate. Xanthosine 5'-phosphate + Diphosphate <=> Xanthine + 5-Phospho-alpha-D-ribose 1-diphosphate (R02142, EC 2.4.2.8). Catalysed by hypoxanthine phosphoribosyltransferase: hpt.
Xanthosine 5'-phosphate <=> Xanthosine. Xanthosine 5'-phosphate + H2O <=> Xanthosine + Orthophosphate (R02719, EC 3.1.3.5). Catalysed by 5'/3'-nucleotidase: surE.
dGTP <=> dGMP. dGTP + H2O <=> dGMP + Diphosphate (R01855, EC 3.6.1.-). Catalysed by XTP/dITP diphosphohydrolase: rdgB (DICTH_1222).
dGTP <=> Deoxyguanosine. dGTP + H2O <=> Deoxyguanosine + Triphosphate (R01856, EC 3.1.5.1). Catalysed by dGTPase: DICTH_1201.
Deoxyguanosine <=> dGMP. dGMP + H2O <=> Deoxyguanosine + Orthophosphate (R01968, EC 3.1.3.5). Catalysed by 5'/3'-nucleotidase: surE.
GTP <=> dGTP. GTP + Formate <=> dGTP + CO2 + H2O (R11633, EC 1.1.98.6). Catalysed by ribonucleoside-triphosphate reductase (formate): nrdD (DICTH_1590).
Folinic acid <=> 5,10-Methenyltetrahydrofolate. ATP + Folinic acid + H+ <=> ADP + Orthophosphate + 5,10-Methenyltetrahydrofolate (R02301, EC 6.3.3.2). Catalysed by 5-formyltetrahydrofolate cyclo-ligase: DICTH_1097.
Tetrahydrofolate <=> 10-Formyltetrahydrofolate. L-Methionyl-tRNA + 10-Formyltetrahydrofolate <=> Tetrahydrofolate + N-Formylmethionyl-tRNA (R03940, EC 2.1.2.9). Catalysed by methionyl-tRNA formyltransferase: fmt (DICTH_1334).
Tetrahydrofolate <=> 5,10-Methenyltetrahydrofolate. 5'-Phosphoribosylglycinamide + 5,10-Methenyltetrahydrofolate + H2O <=> 5'-Phosphoribosyl-N-formylglycinamide + Tetrahydrofolate (R04326, EC 2.1.2.2). Catalysed by phosphoribosylglycinamide formyltransferase 1: purN.
Adenylyl sulfate <=> P1,P4-Bis(5'-adenosyl)tetraphosphate. Adenylyl sulfate + ATP <=> Sulfate + P1,P4-Bis(5'-adenosyl)tetraphosphate (R01618, EC 2.7.7.53). Catalysed by ATP adenylyltransferase: DICTH_1278.
Adenosine <=> Adenine. Adenosine + Orthophosphate <=> Adenine + alpha-D-Ribose 1-phosphate (R01561, EC 2.4.2.1). Catalysed by purine-nucleoside/S-methyl-5'-thioadenosine phosphorylase / adenosine deaminase: DICTH_1125.
P1,P4-Bis(5'-adenosyl)tetraphosphate <=> ADP. ADP + ATP <=> Orthophosphate + P1,P4-Bis(5'-adenosyl)tetraphosphate (R00126, EC 2.7.7.53). Catalysed by ATP adenylyltransferase: DICTH_1278.
ATP <=> 3',5'-Cyclic AMP. ATP <=> 3',5'-Cyclic AMP + Diphosphate (R00089, EC 4.6.1.1). Catalysed by adenylate cyclase: DICTH_1093.
dATP <=> dADP. dATP + Pyruvate <=> dADP + Phosphoenolpyruvate (R01138, EC 2.7.1.40). Catalysed by pyruvate kinase: pyk.
dADP <=> dAMP. ATP + dAMP <=> ADP + dADP (R01547, EC 2.7.4.3). Catalysed by adenylate kinase: DICTH_0857.
dAMP <=> Deoxyadenosine. dAMP + H2O <=> Deoxyadenosine + Orthophosphate (R02088, EC 3.1.3.5). Catalysed by 5'/3'-nucleotidase: surE.
ATP <=> dATP. ATP + Formate <=> dATP + CO2 + H2O (R11634, EC 1.1.98.6). Catalysed by ribonucleoside-triphosphate reductase (formate): nrdD.
Cob(I)yrinate a,c diamide <=> Adenosyl cobyrinate a,c diamide. Cob(I)yrinate a,c diamide + ATP <=> Adenosyl cobyrinate a,c diamide + Triphosphate (R05220, EC 2.5.1.17). Catalysed by cob(I)alamin adenosyltransferase: DICTH_1739.
IMP <=> Hypoxanthine. IMP + Diphosphate <=> Hypoxanthine + 5-Phospho-alpha-D-ribose 1-diphosphate (R01132, EC 2.4.2.8). Catalysed by hypoxanthine phosphoribosyltransferase: hpt.
Dimethylallyl diphosphate <=> tRNA containing 6-isopentenyladenosine. Dimethylallyl diphosphate + tRNA adenine <=> Diphosphate + tRNA containing 6-isopentenyladenosine (R01122, EC 2.5.1.75). Catalysed by tRNA dimethylallyltransferase: miaA (DICTH_0943).
3-Methyl-2-oxobutanoic acid <=> [Dihydrolipoyllysine-residue (2-methylpropanoyl)transferase] S-(2-methylpropanoyl)dihydrolipoyllysine. 3-Methyl-2-oxobutanoic acid + Enzyme N6-(lipoyl)lysine <=> [Dihydrolipoyllysine-residue (2-methylpropanoyl)transferase] S-(2-methylpropanoyl)dihydrolipoyllysine + CO2 (R01701, EC 1.2.4.4). Catalysed by 2-oxoisovalerate dehydrogenase E1 component: DICTH_0301.
2-Oxobutanoate <=> Propanoyl-CoA. 2 Oxidized ferredoxin + 2-Oxobutanoate + CoA <=> 2 Reduced ferredoxin + Propanoyl-CoA + CO2 + 2 H+ (R01199, EC 1.2.7.1). Catalysed by pyruvate ferredoxin oxidoreductase alpha subunit: DICTH_1985; pyruvate ferredoxin oxidoreductase beta subunit: DICTH_1986; pyruvate ferredoxin oxidoreductase delta subunit: DICTH_1984; pyruvate ferredoxin oxidoreductase gamma subunit: DICTH_1983.
2-Oxobutanoate <=> 2-(alpha-Hydroxypropyl)thiamine diphosphate. 2-Oxobutanoate + Thiamin diphosphate <=> 2-(alpha-Hydroxypropyl)thiamine diphosphate + CO2 (R10996, EC 1.2.4.4). Catalysed by 2-oxoisovalerate dehydrogenase E1 component: DICTH_0301.
2-(alpha-Hydroxypropyl)thiamine diphosphate <=> Enzyme N6-(S-propyldihydrolipoyl)lysine. 2-(alpha-Hydroxypropyl)thiamine diphosphate + Enzyme N6-(lipoyl)lysine <=> Enzyme N6-(S-propyldihydrolipoyl)lysine + Thiamin diphosphate (R10997, EC 1.2.4.4). Catalysed by 2-oxoisovalerate dehydrogenase E1 component: DICTH_0301.
(S)-3-Methyl-2-oxopentanoic acid <=> [Dihydrolipoyllysine-residue (2-methylpropanoyl)transferase] S-(2-methylbutanoyl)dihydrolipoyllysine. (S)-3-Methyl-2-oxopentanoic acid + Enzyme N6-(lipoyl)lysine <=> [Dihydrolipoyllysine-residue (2-methylpropanoyl)transferase] S-(2-methylbutanoyl)dihydrolipoyllysine + CO2 (R04225, EC 1.2.4.4). Catalysed by 2-oxoisovalerate dehydrogenase E1 component: DICTH_0301.
alpha-D-Glucose <=> D-Fructose (R00878, EC 5.3.1.5). Catalysed by xylose isomerase: DICTH_1588.
D-Fructose <=> D-Fructose 6-phosphate. ATP + D-Fructose <=> ADP + D-Fructose 6-phosphate (R00760, EC 2.7.1.4). Catalysed by fructokinase: DICTH_0637.
D-Fructose 1-phosphate <=> Glycerone phosphate. D-Fructose 1-phosphate <=> Glycerone phosphate + D-Glyceraldehyde (R02568, EC 4.1.2.13). Catalysed by fructose-bisphosphate aldolase, class II: fba.
D-Fructose 1-phosphate <=> D-Fructose 1,6-bisphosphate. ATP + D-Fructose 1-phosphate <=> ADP + D-Fructose 1,6-bisphosphate (R13203, EC 2.7.1.56). Catalysed by 1-phosphofructokinase: DICTH_0712.
beta-D-Glucose <=> beta-D-Glucose 6-phosphate. ATP + beta-D-Glucose <=> ADP + beta-D-Glucose 6-phosphate (R01600, EC 2.7.1.2). Catalysed by glucokinase: DICTH_0734, DICTH_0988.
CTP <=> CMP. CTP + H2O <=> CMP + Diphosphate (R00515, EC 3.6.1.-). Catalysed by nucleoside triphosphate pyrophosphatase: maf (DICTH_1299).
CMP <=> Cytidine. CMP + H2O <=> Cytidine + Orthophosphate (R00511, EC 3.1.3.5). Catalysed by 5'/3'-nucleotidase: surE.
Cytidine <=> Uridine. Cytidine + H2O <=> Uridine + Ammonia (R01878, EC 3.5.4.5). Catalysed by cytidine deaminase: cdd (DICTH_1208).
Cytidine <=> Cytosine. Cytidine + Orthophosphate <=> Cytosine + alpha-D-Ribose 1-phosphate (R02296, EC 2.4.2.2). Catalysed by pyrimidine-nucleoside phosphorylase: DICTH_1361.
CMP <=> Cytidine. ATP + Cytidine <=> ADP + CMP (R00513, EC 2.7.1.48). Catalysed by uridine kinase: DICTH_1732.
CMP <=> Cytidine. UTP + Cytidine <=> UDP + CMP (R00516). Catalysed by uridine kinase: DICTH_1732.
CMP <=> Cytidine. GTP + Cytidine <=> GDP + CMP (R00517, EC 2.7.1.48). Catalysed by uridine kinase: DICTH_1732.
CMP <=> Cytidine. dATP + Cytidine <=> dADP + CMP (R01548). Catalysed by uridine kinase: DICTH_1732.
CMP <=> Cytidine. dGTP + Cytidine <=> dGDP + CMP (R02091). Catalysed by uridine kinase: DICTH_1732.
CMP <=> Cytidine. dCTP + Cytidine <=> dCDP + CMP (R02371). Catalysed by uridine kinase: DICTH_1732.
CMP <=> Cytidine. dUTP + Cytidine <=> dUDP + CMP (R02372). Catalysed by uridine kinase: DICTH_1732.
dCTP <=> dUTP. dCTP + H2O <=> dUTP + Ammonia (R02325, EC 3.5.4.13). Catalysed by dCTP deaminase: dcd (DICTH_1754).
dUDP <=> dUMP. ATP + dUMP <=> ADP + dUDP (R02098, EC 2.7.4.9). Catalysed by dTMP kinase: tmk.
dUTP <=> UTP. UTP + Formate <=> dUTP + CO2 + H2O (R11635, EC 1.1.98.6). Catalysed by ribonucleoside-triphosphate reductase (formate): nrdD.
CTP <=> dCTP. CTP + Formate <=> dCTP + CO2 + H2O (R11636, EC 1.1.98.6). Catalysed by ribonucleoside-triphosphate reductase (formate): nrdD.
L-Serine <=> 5,10-Methylenetetrahydromethanopterin. L-Serine + 5,6,7,8-Tetrahydromethanopterin <=> 5,10-Methylenetetrahydromethanopterin + Glycine + H2O (R09099, EC 2.1.2.1). Catalysed by glycine hydroxymethyltransferase: glyA.
Chitin <=> N-Acetyl-D-glucosamine. Chitin + H2O <=> N-Acetyl-D-glucosamine + Chitin (R01206, EC 3.2.1.14). Catalysed by chitinase: DICTH_0397.
Chitin <=> Chitobiose. Chitin + H2O <=> Chitobiose + Chitin (R02334, EC 3.2.1.14). Catalysed by chitinase: DICTH_0397.
Chitobiose <=> N-Acetyl-D-glucosamine. Chitobiose + H2O <=> 2 N-Acetyl-D-glucosamine (R00022, EC 3.2.1.52). Catalysed by hexosaminidase: DICTH_1952.
Chitobiose <=> N-Acetyl-alpha-D-glucosamine 1-phosphate. Chitobiose + Orthophosphate <=> N-Acetyl-D-glucosamine + N-Acetyl-alpha-D-glucosamine 1-phosphate (R09942, EC 2.4.1.280). Catalysed by N,N'-diacetylchitobiose phosphorylase: DICTH_0484.
Uroporphyrinogen I <=> Coproporphyrinogen I. Uroporphyrinogen I <=> Coproporphyrinogen I + 4 CO2 (R04972, EC 4.1.1.37). Catalysed by uroporphyrinogen decarboxylase: DICTH_0567.
Hydroxyproline <=> L-1-Pyrroline-3-hydroxy-5-carboxylate. Hydroxyproline + NAD+ <=> L-1-Pyrroline-3-hydroxy-5-carboxylate + NADH + H+ (R03291, EC 1.5.1.2). Catalysed by pyrroline-5-carboxylate reductase: proC.
Hydroxyproline <=> L-1-Pyrroline-3-hydroxy-5-carboxylate. Hydroxyproline + NADP+ <=> L-1-Pyrroline-3-hydroxy-5-carboxylate + NADPH + H+ (R03293, EC 1.5.1.2). Catalysed by pyrroline-5-carboxylate reductase: proC.
alpha-D-Ribose 1-phosphate <=> D-Ribose 5-phosphate (R01057, EC 5.4.2.2, 5.4.2.7). Catalysed by phosphopentomutase: deoB (DICTH_1362); phosphomannomutase / phosphoglucomutase: DICTH_1769.
UMP <=> UTP. UTP + H2O <=> UMP + Diphosphate (R00662, EC 3.6.1.-). Catalysed by nucleoside triphosphate pyrophosphatase: maf.
UMP <=> Uridine. UMP + H2O <=> Uridine + Orthophosphate (R00963, EC 3.1.3.5). Catalysed by 5'/3'-nucleotidase: surE.
UMP <=> Uracil. UMP + Diphosphate <=> Uracil + 5-Phospho-alpha-D-ribose 1-diphosphate (R00966, EC 2.4.2.9). Catalysed by uracil phosphoribosyltransferase: upp (DICTH_0653); pyrimidine operon attenuation protein / uracil phosphoribosyltransferase: DICTH_1466.
UMP <=> Uridine. UTP + Uridine <=> UDP + UMP (R00967). Catalysed by uridine kinase: DICTH_1732.
UMP <=> Uridine. GTP + Uridine <=> GDP + UMP (R00968, EC 2.7.1.48). Catalysed by uridine kinase: DICTH_1732.
UMP <=> Uridine. ITP + Uridine <=> IDP + UMP (R00970). Catalysed by uridine kinase: DICTH_1732.
UMP <=> Uridine. dGTP + Uridine <=> dGDP + UMP (R01880). Catalysed by uridine kinase: DICTH_1732.
UMP <=> Uridine. dTTP + Uridine <=> dTDP + UMP (R02097). Catalysed by uridine kinase: DICTH_1732.
UMP <=> Uridine. dCTP + Uridine <=> dCDP + UMP (R02327). Catalysed by uridine kinase: DICTH_1732.
UMP <=> Uridine. dUTP + Uridine <=> dUDP + UMP (R02332). Catalysed by uridine kinase: DICTH_1732.
Thiamin diphosphate <=> Thiamin monophosphate. Thiamin diphosphate + H2O <=> Thiamin monophosphate + Orthophosphate (R00615, EC 3.6.1.15). Catalysed by nucleoside-triphosphatase: DICTH_1472.
Thiamin diphosphate <=> Thiamin triphosphate. Thiamin diphosphate + ADP <=> Thiamin triphosphate + AMP (R11319, EC 2.7.4.3). Catalysed by adenylate kinase: DICTH_0857.
Inositol 1-phosphate <=> myo-Inositol. Inositol 1-phosphate + H2O <=> myo-Inositol + Orthophosphate (R01185, EC 3.1.3.25). Catalysed by myo-inositol-1(or 4)-monophosphatase: DICTH_0748.
5-Deoxy-D-glucuronate <=> 2-Deoxy-5-keto-D-gluconic acid (R08503, EC 5.3.1.30). Catalysed by 5-deoxy-glucuronate isomerase: DICTH_0482.
D-Tagaturonate <=> D-Fructuronate (R11624, EC 5.1.2.7). Catalysed by tagaturonate epimerase: DICTH_1923.
Menaquinone <=> Menaquinol. Menaquinone + H+ + NADH <=> Menaquinol + NAD+ (R02964, EC 1.6.5.2). Catalysed by NAD(P)H dehydrogenase (quinone): DICTH_0054.
L-Aspartate 4-semialdehyde <=> L-Homocysteine. Hydrogen sulfide + L-Aspartate 4-semialdehyde + 2 Reduced ferredoxin + 2 H+ <=> L-Homocysteine + H2O + 2 Oxidized ferredoxin (R12505, EC 2.8.1.16). Catalysed by L-aspartate semialdehyde sulfurtransferase: DICTH_0569; L-aspartate semialdehyde sulfurtransferase ferredoxin: DICTH_0570.
meso-2,6-Diaminoheptanedioate <=> UDP-N-acetylmuramoyl-L-alanyl-gamma-D-glutamyl-meso-2,6-diaminopimelate. ATP + UDP-N-acetylmuramoyl-L-alanyl-D-glutamate + meso-2,6-Diaminoheptanedioate <=> ADP + Orthophosphate + UDP-N-acetylmuramoyl-L-alanyl-gamma-D-glutamyl-meso-2,6-diaminopimelate (R02788, EC 6.3.2.13). Catalysed by UDP-N-acetylmuramoyl-L-alanyl-D-glutamate--2,6-diaminopimelate ligase: DICTH_1137.
UDP-N-acetylmuramoyl-L-alanyl-gamma-D-glutamyl-meso-2,6-diaminopimelate <=> UDP-N-acetylmuramoyl-L-alanyl-D-glutamyl-6-carboxy-L-lysyl-D-alanyl-D-alanine. ATP + UDP-N-acetylmuramoyl-L-alanyl-gamma-D-glutamyl-meso-2,6-diaminopimelate + D-Alanyl-D-alanine <=> ADP + Orthophosphate + UDP-N-acetylmuramoyl-L-alanyl-D-glutamyl-6-carboxy-L-lysyl-D-alanyl-D-alanine (R04617, EC 6.3.2.10). Catalysed by UDP-N-acetylmuramoyl-tripeptide--D-alanyl-D-alanine ligase: DICTH_1136.
UDP-N-acetylmuramoyl-L-alanyl-D-glutamyl-6-carboxy-L-lysyl-D-alanyl-D-alanine <=> Undecaprenyl-diphospho-N-acetylmuramoyl-L-alanyl-D-glutamyl-meso-2,6-diaminopimeloyl-D-alanyl-D-alanine. UDP-N-acetylmuramoyl-L-alanyl-D-glutamyl-6-carboxy-L-lysyl-D-alanyl-D-alanine + di-trans,poly-cis-Undecaprenyl phosphate <=> UMP + Undecaprenyl-diphospho-N-acetylmuramoyl-L-alanyl-D-glutamyl-meso-2,6-diaminopimeloyl-D-alanyl-D-alanine (R05630, EC 2.7.8.13). Catalysed by phospho-N-acetylmuramoyl-pentapeptide-transferase: mraY (DICTH_1135).
Undecaprenyl-diphospho-N-acetylmuramoyl-L-alanyl-D-glutamyl-meso-2,6-diaminopimeloyl-D-alanyl-D-alanine <=> Undecaprenyl-diphospho-N-acetylmuramoyl-(N-acetylglucosamine)-L-alanyl-D-glutamyl-meso-2,6-diaminopimeloyl-D-alanyl-D-alanine. Undecaprenyl-diphospho-N-acetylmuramoyl-L-alanyl-D-glutamyl-meso-2,6-diaminopimeloyl-D-alanyl-D-alanine + UDP-N-acetyl-alpha-D-glucosamine <=> Undecaprenyl-diphospho-N-acetylmuramoyl-(N-acetylglucosamine)-L-alanyl-D-glutamyl-meso-2,6-diaminopimeloyl-D-alanyl-D-alanine + UDP (R05032, EC 2.4.1.227). Catalysed by UDP-N-acetylglucosamine--N-acetylmuramyl-(pentapeptide) pyrophosphoryl-undecaprenol N-acetylglucosamine transferase: DICTH_1132.
Sucrose <=> D-Glucose + D-Fructose. Sucrose + H2O <=> D-Fructose + D-Glucose (R00801, EC 3.2.1.20, 3.2.1.26). Catalysed by alpha-glucosidase: DICTH_0486, DICTH_1899; beta-fructofuranosidase: DICTH_0058.
Cellobiose <=> D-Glucose. Cellobiose + H2O <=> 2 D-Glucose (R00306, EC 3.2.1.21). Catalysed by beta-glucosidase: DICTH_0047, DICTH_0262, DICTH_1614, DICTH_1949; beta-glucosidase: DICTH_0359, DICTH_1689.
Cellobiose <=> D-Glucose 1-phosphate. Cellobiose + Orthophosphate <=> D-Glucose 1-phosphate + D-Glucose (R00952, EC 2.4.1.20). Catalysed by cellobiose phosphorylase: DICTH_0485.
Cellulose <=> Cellodextrin. Cellulose + H2O <=> Cellulose + Cellodextrin (R11307, EC 3.2.1.4). Catalysed by endoglucanase: DICTH_0008, DICTH_0505, DICTH_0506, DICTH_0508, DICTH_1476.
Cellodextrin <=> Cellobiose. Cellodextrin + (n-2) H2O <=> (n-2) D-Glucose + Cellobiose (R02887, EC 3.2.1.21). Catalysed by beta-glucosidase: DICTH_0047, DICTH_0262, DICTH_1614, DICTH_1949; beta-glucosidase: DICTH_0359, DICTH_1689.
Cellodextrin <=> Cellobiose (R11308, EC 3.2.1.4). Catalysed by endoglucanase: DICTH_0008, DICTH_0505, DICTH_0506, DICTH_0508, DICTH_1476.
beta-D-Glucoside <=> D-Glucose. beta-D-Glucoside + H2O <=> D-Glucose + ROH (R03527, EC 3.2.1.21). Catalysed by beta-glucosidase: DICTH_0047, DICTH_0262, DICTH_1614, DICTH_1949; beta-glucosidase: DICTH_0359, DICTH_1689.
L-Xylulose <=> L-Xylulose 1-phosphate. ATP + L-Xylulose <=> ADP + L-Xylulose 1-phosphate (R01902, EC 2.7.1.5). Catalysed by rhamnulokinase: DICTH_0313.
Formylanthranilate <=> Anthranilate. Formylanthranilate + H2O <=> Formate + Anthranilate (R00988, EC 3.5.1.9). Catalysed by arylformamidase: DICTH_0776.
Nicotinate D-ribonucleotide <=> Nicotinate. Nicotinate D-ribonucleotide + Diphosphate + ADP + Orthophosphate <=> Nicotinate + 5-Phospho-alpha-D-ribose 1-diphosphate + ATP + H2O + H+ (R01724, EC 6.3.4.21). Catalysed by nicotinate phosphoribosyltransferase: DICTH_1850.
Nicotinate D-ribonucleotide <=> Nicotinate D-ribonucleoside. Nicotinate D-ribonucleotide + H2O <=> Nicotinate D-ribonucleoside + Orthophosphate (R03346, EC 3.1.3.5). Catalysed by 5'/3'-nucleotidase: surE.
NAD+ <=> NADP+. ATP + NAD+ <=> ADP + NADP+ (R00104, EC 2.7.1.23). Catalysed by NAD+ kinase: DICTH_0904.
dGDP <=> dGTP. dGTP + Pyruvate <=> dGDP + Phosphoenolpyruvate (R01858, EC 2.7.1.40). Catalysed by pyruvate kinase: pyk.
dGDP <=> dGMP. ATP + dGMP <=> ADP + dGDP (R02090, EC 2.7.4.8). Catalysed by guanylate kinase: DICTH_1338.
Links Enzyme N6-(lipoyl)lysine + 4-Methyl-2-oxopentanoate and [Dihydrolipoyllysine-residue (2-methylpropanoyl)transferase] S-(3-methylbutanoyl)dihydrolipoyllysine. 4-Methyl-2-oxopentanoate + Enzyme N6-(lipoyl)lysine <=> [Dihydrolipoyllysine-residue (2-methylpropanoyl)transferase] S-(3-methylbutanoyl)dihydrolipoyllysine + CO2 (R01702, EC 1.2.4.4). Catalysed by 2-oxoisovalerate dehydrogenase E1 component: DICTH_0301.
1,4-beta-D-Mannan <=> D-Mannose. 1,4-beta-D-Mannan + (n-1) H2O <=> n D-Mannose (R01332, EC 3.2.1.78). Catalysed by mannan endo-1,4-beta-mannosidase: DICTH_0009, DICTH_0466.
L-Alanine <=> Pyruvate. L-Alanine + NAD+ + H2O <=> Pyruvate + Ammonia + NADH + H+ (R00396, EC 1.4.1.1). Catalysed by alanine dehydrogenase: ald (DICTH_0907).
L-Alanine <=> D-Alanine (R00401, EC 5.1.1.1). Catalysed by alanine racemase: alr (DICTH_1387).
Formylmethanofuran <=> Formate. Formylmethanofuran + H2O <=> Formate + Methanofuran (R08060, EC 1.2.7.12). Catalysed by formylmethanofuran dehydrogenase subunit E: DICTH_1969.
Formate <=> CO2. Formate + NAD+ <=> H+ + CO2 + NADH (R00519, EC 1.17.1.9). Catalysed by formate dehydrogenase major subunit: DICTH_1781.
Indole <=> L-Tryptophan. L-Serine + Indole <=> L-Tryptophan + H2O (R00674, EC 4.2.1.20). Catalysed by tryptophan synthase alpha chain: trpA; tryptophan synthase beta chain: trpB; tryptophan synthase beta chain: DICTH_1154.
D-Gluconic acid <=> 6-Phospho-D-gluconate. ATP + D-Gluconic acid <=> ADP + 6-Phospho-D-gluconate (R01737, EC 2.7.1.12). Catalysed by gluconokinase: DICTH_1925.
O-Phospho-L-serine <=> L-Cysteine. O-Phospho-L-serine + Hydrogen sulfide <=> L-Cysteine + Orthophosphate (R07274, EC 2.5.1.47). Catalysed by cysteine synthase: cysK.
Thymine <=> Thymidine. Thymidine + Orthophosphate <=> Thymine + 2-Deoxy-D-ribose 1-phosphate (R01570, EC 2.4.2.2). Catalysed by pyrimidine-nucleoside phosphorylase: DICTH_1361.
Thymidine <=> dTMP. ATP + Thymidine <=> ADP + dTMP (R01567, EC 2.7.1.21). Catalysed by thymidine kinase: tdk (DICTH_0645).
dTTP <=> dTMP. dTTP + H2O <=> dTMP + Diphosphate (R11323, EC 3.6.1.-). Catalysed by nucleoside triphosphate pyrophosphatase: maf.
Thymidine <=> dTMP. dTMP + H2O <=> Thymidine + Orthophosphate (R01569, EC 3.1.3.5). Catalysed by 5'/3'-nucleotidase: surE.
Biotin <=> Biotinyl-5'-AMP. ATP + Biotin <=> Diphosphate + Biotinyl-5'-AMP (R01074, EC 6.3.4.15). Catalysed by BirA family transcriptional regulator, biotin operon repressor / biotin---[acetyl-CoA-carboxylase] ligase: DICTH_1089.

This pathway is Metabolic pathways - Dictyoglomus thermophilum.
KEGG pathway dth01100
